One subsystem of Path2Models BMID000000141241, a genome-scale metabolic model of Deinococcus radiodurans (strain ATCC 13939 / DSM 20539 / JCM 16871 / LMG 4051 / NBRC 15346 / NCIMB 9279 / R1 / VKM B-1422): 19 reactions and 18 genes.
The model assigns no subsystems; reactions are grouped by the KEGG pathway of their KEGG reaction, so a group may be only a fragment of its pathway. Arrows are two-way because the pipeline did not curate directions.

reaction | equation | compartment | EC | gene rule | PMID
N-ribosylnicotinamide ribohydrolase | H(+) + nicotinamide + beta-D-ribose ⇌ beta-nicotinamide D-riboside + H2O | intracellular | 3.2.2.1, 3.2.2.3 | DR_0403 | -
Nicotinamide ribonucleotide phosphohydrolase | H2O + beta-nicotinamide D-ribonucleotide ⇌ beta-nicotinamide D-riboside + phosphate | intracellular | 3.1.3.5 | DR_0505 or DR_2397 or DR_A0018 or MetaCyc_GH46_518_MONOMER | -
N-Ribosylnicotinamide:orthophosphate ribosyltransferase | H(+) + nicotinamide + alpha-D-ribose 1-phosphate(2-) ⇌ beta-nicotinamide D-riboside + phosphate | intracellular | 2.4.2.1 | DR_2166 | -
ATP:N-ribosylnicotinamide 5'-phosphotransferase | H(+) + beta-nicotinamide D-ribonucleotide + ADP ⇌ beta-nicotinamide D-riboside + ATP | intracellular | 2.7.1.22 | - | -
nicotinamide-D-ribonucleotide:diphosphate phospho-alpha-D-ribosyltransferase | H(+) + nicotinamide + 5-phosphoribosyl diphosphate ⇌ diphosphate(3-) + beta-nicotinamide D-ribonucleotide | intracellular | 2.4.2.12 | DR_0294 | -
NAD+ phosphohydrolase | H2O + NAD(+) ⇌ 2 H(+) + AMP + beta-nicotinamide D-ribonucleotide | intracellular | 3.6.1.22, 3.6.1.9, 6.5.1.2 | DR_1168 | -
ATP:nicotinamide-nucleotide adenylyltransferase | H(+) + ATP + beta-nicotinamide D-ribonucleotide ⇌ diphosphate(3-) + NAD(+) | intracellular | 2.7.7.1, 2.7.7.18 | DR_2428 or MetaCyc_GH46_2964_MONOMER or MetaCyc_GH46_2477_MONOMER | -
deamido-NAD+:ammonia ligase (AMP-forming) | H(+) + diphosphate(3-) + AMP + NAD(+) ⇌ NH4(+) + ATP + deamido-NAD(2-) | intracellular | 6.3.1.5, 6.3.5.1 | DR_A0201 or MetaCyc_GH46_2891_MONOMER | -
Deamino-NAD+ nucleotidohydrolase | H2O + deamido-NAD(2-) ⇌ 2 H(+) + AMP + nicotinate beta-D-ribonucleotide | intracellular | 3.6.1.22, 3.6.1.9 | DR_1168 | -
Nicotinate D-ribonucleotide phosphohydrolase | nicotinate beta-D-ribonucleotide + H2O ⇌ beta-D-ribosylnicotinate + phosphate | intracellular | 3.1.3.5 | DR_0505 or DR_2397 or DR_A0018 | -
Nicotinate D-ribonucleoside:orthophosphate ribosyltransferase | H(+) + nicotinate + alpha-D-ribose 1-phosphate(2-) ⇌ beta-D-ribosylnicotinate + phosphate | intracellular | 2.4.2.1 | DR_2166 | -
ATP:nicotinamide-nucleotide adenylyltransferase | H(+) + nicotinate beta-D-ribonucleotide + ATP ⇌ diphosphate(3-) + deamido-NAD(2-) | intracellular | 2.7.7.1, 2.7.7.18 | DR_2428 | -
Deamido-NAD+:L-glutamine amido-ligase (AMP-forming) | H2O + ATP + deamido-NAD(2-) + L-glutamine zwitterion ⇌ H(+) + diphosphate(3-) + AMP + NAD(+) + L-glutamate | intracellular | 6.3.1.5, 6.3.5.1 | DR_A0201 | -
NADP+ 2'-phosphohydrolase | H2O + NADP(+) ⇌ NAD(+) + phosphate | intracellular | 3.1.3.- | - | -
Nicotinate D-ribonucleotide:diphosphate phosphoribosyltransferase | H(+) + nicotinate + 5-phosphoribosyl diphosphate ⇌ diphosphate(3-) + nicotinate beta-D-ribonucleotide | intracellular | 2.4.2.11 | DR_A0272 or MetaCyc_GH46_304_MONOMER or MetaCyc_GH46_2963_MONOMER | -
Nicotinate-nucleotide:pyrophosphate phosphoribosyltransferase (carboxylating) | 2 H(+) + 5-phosphoribosyl diphosphate + quinolinate(2-) ⇌ diphosphate(3-) + CO(2) + nicotinate beta-D-ribonucleotide | intracellular | 2.4.2.19 | - | -
Nicotinamide amidohydrolase | H2O + nicotinamide ⇌ NH4(+) + nicotinate | intracellular | 3.5.1.19 | MetaCyc_GH46_1406_MONOMER or MetaCyc_GH46_1655_MONOMER | -
L-aspartate:oxygen oxidoreductase | H(+) + hydrogen peroxide + Iminoaspartate ⇌ dioxygen + L-aspartate(1-) | intracellular | 1.4.3.16 | - | -
glycerone phosphate:iminosuccinate alkyltransferase (cyclizing) | Iminoaspartate + glycerone phosphate ⇌ 2 H2O + quinolinate(2-) + phosphate | intracellular | 2.5.1.72 | - | -

Genes: DR_1168, DR_0505, DR_2397, DR_A0018, DR_2166, DR_2428, DR_A0201, MetaCyc_GH46_2891_MONOMER, DR_A0272, MetaCyc_GH46_304_MONOMER, MetaCyc_GH46_2963_MONOMER, MetaCyc_GH46_2964_MONOMER, MetaCyc_GH46_2477_MONOMER, MetaCyc_GH46_518_MONOMER, DR_0403, DR_0294, MetaCyc_GH46_1406_MONOMER, MetaCyc_GH46_1655_MONOMER

Subsystem: Nicotinate and nicotinamide metabolism